487521.10 (emmamglass/ProbioticsAndWomensHealth): Glutathione metabolism
Organism: Mycobacterium intracellulare ATCC 13950
12 reactions and 18 genes.
The model file names no subsystems; reactions are grouped by the subsystem or pathway that their identifiers have in BiGG, VMH, KEGG or MetaCyc, so a group may be only a fragment of its pathway.
The model names genes by KEGG entries, such as mit:OCO_41800. These are probably homologs, not this organism's own genes.

- NADP + Isocitrate → NADPH + CO2 + 2-Oxoglutarate in the cytosol. Isocitrate Dehydrogenase (Nadp+) (EC 1.1.1.42), encoded by mit:OCO_41800 or mia:OCU_41700.
- R-S-Glutathione + H2O ⇌ R-S-Cysteinylglycine + L-Glutamate in the cytosol. (5-Glutamyl)-peptide:amino-acid 5-glutamyltransferase (EC 2.3.2.2), encoded by mit:OCO_06120 or amd:AMED_0106.
- ATP + L-Glutamate + L-Cysteine → gamma-Glutamylcysteine + ADP + Phosphate + H+ in the cytosol. Gamma-Glutamylcysteine Synthetase (EC 6.3.2.2), encoded by mit:OCO_03520 or mia:OCU_45950 or mia:OCU_33470 or afs:AFR_33185 or fal:FRAAL4489 or rav:AAT18_12605.
- gamma-Glutamylcysteine → 5-Oxoproline + L-Cysteine in the cytosol. (5-L-Glutamyl)-L-amino-acid 5-glutamyltransferase (cyclizing) (EC 2.3.2.4), encoded by mey:TM49_01910 or cct:CC1_08810.
- Cys-Gly + H2O ⇌ Glycine + L-Cysteine in the cytosol. L-cysteinylglycine dipeptidase (EC 3.4.11.1, 3.4.11.2, 3.4.11.23), encoded by mia:OCU_17850 or thef:E1B22_09010 or mia:OCU_22480.
- R-S-Cysteinylglycine + H2O ⇌ R-S-Alanine + Glycine in the cytosol. Cytosol Aminopeptidase (EC 3.4.11.1, 3.4.11.2, 3.4.11.23), encoded by mia:OCU_17850 or thef:E1B22_09010 or mia:OCU_22480.
- (5-L-Glutamyl)-L-amino acid ⇌ L-Amino acid + 5-Oxoproline in the cytosol. (5-L-Glutamyl)-L-amino-acid 5-glutamyltransferase (cyclizing) (EC 2.3.2.4), encoded by mey:TM49_01910 or cct:CC1_08810.
- GSH + L-Amino acid ⇌ (5-L-Glutamyl)-L-amino acid + Cys-Gly in the cytosol. Glutathione:L-Amino-Acid 5-Glutamyltransferase (EC 2.3.2.2), encoded by mit:OCO_06120 or amd:AMED_0106.
- H2O + GSH ⇌ L-Glutamate + Cys-Gly in the cytosol. Glutathione Gamma-Glutamylaminopeptidase (EC 2.3.2.2, 3.4.19.13), encoded by mit:OCO_06120 or amd:AMED_0106.
- Cadaverine + S-Adenosylmethioninamine ⇌ Aminopropylcadaverine + H+ + 5-Methylthioadenosine in the cytosol. S-adenosylmethioninamine:cadaverine 3-aminopropyltransferase (EC 2.5.1.16), encoded by mit:OCO_33180.
- Oxidized glutathione + NADPH + H+ ⇌ NADP + 2 GSH in the cytosol. Glutathione Reductase (Nadph) (EC 1.6.4.2, 1.8.1.7), encoded by mzh:Mzhil_1631.
- H2O2 + 2 GSH → 2 H2O + Oxidized glutathione in the cytosol. GLUTATHIONE PEROXIDASE 6 (EC 1.11.1.9), encoded by mit:OCO_39630.

Genes: mzh:Mzhil_1631, mit:OCO_03520, mia:OCU_45950, mia:OCU_33470, afs:AFR_33185, fal:FRAAL4489, rav:AAT18_12605, mia:OCU_17850, thef:E1B22_09010, mia:OCU_22480, mit:OCO_41800, mia:OCU_41700, mey:TM49_01910, cct:CC1_08810, mit:OCO_39630, mit:OCO_06120, amd:AMED_0106, mit:OCO_33180